Drug metabolism - cytochrome P450 in Timonella senegalensis JC301
Subsystem of 1095772.3 (emmamglass/ProbioticsAndWomensHealth), a genome-scale metabolic model of Timonella senegalensis JC301. It holds 3 reactions and 1 gene.
The model file names no subsystems; reactions are grouped by the subsystem or pathway that their identifiers have in BiGG, VMH, KEGG or MetaCyc, so a group may be only a fragment of its pathway.
The model names genes by KEGG entries, such as std:SPPN_10495. These are probably homologs, not this organism's own genes.

reaction | equation | compartment | EC | gene rule | PMID
2-phenyl-1,3-propanediol monocarbamate:NAD+ oxidoreductase | 2-Phenyl-1,3-propanediol monocarbamate + NAD <-> 3-Carbamoyl-2-phenylpropionaldehyde + NADH + H+ | cytosol | 1.1.1.1 | std:SPPN_10495 | -
4-hydroxy-5-phenyltetrahydro-1,3-oxazin-2-one:NAD+ oxidoreductase | 4-Hydroxy-5-phenyltetrahydro-1,3-oxazin-2-one + NAD -> 5-Phenyl-1,3-oxazinane-2,4-dione + NADH + H+ | cytosol | 1.1.1.1 | std:SPPN_10495 | -
alcophosphamide:NAD+ oxidoreductase | Aldophosphamide + NADH + H+ <-> Alcophosphamide + NAD | cytosol | 1.1.1.1 | std:SPPN_10495 | -